Cardiolipin Biosynthesis CL(14:0/20:3(11Z,14Z,17Z)/16:1(9Z)/16:0) (SMP0201887, PW203580)

Organism: Homo sapiens
Category: Metabolite Pathway / Metabolic

Reactions among these elements
1. Dihydroxyacetone phosphate + NADH => Glycerol 3-phosphate + NAD; enzyme: Glycerol-3-phosphate dehydrogenase [NAD(+)], cytoplasmic (GPD1)
2. Tetradecanoyl-CoA  + Glycerol 3-phosphate => Coenzyme A + LysoPA(14:0/0:0); enzyme: Glycerol-3-phosphate acyltransferase (GPAM), glycerol-3-phosphate acyltransferase

Proteins
Glycerol-3-phosphate dehydrogenase [NAD(+)], cytoplasmic (GPD1, P21695); 1-Acyl-sn-glycerol-3-phosphate acyltransferase epsilon (AGPAT5, Q9NUQ2); Phosphatidate cytidylyltransferase 2 (CDS2, O95674); CDP-diacylglycerol--glycerol-3-phosphate 3-phosphatidyltransferase, mitochondrial (PGS1, Q32NB8); Phosphatidylglycerophosphatase and protein-tyrosine phosphatase 1 (PTPMT1, Q8WUK0); Cardiolipin synthase (CRLS1, Q9UJA2); Glycerol-3-phosphate acyltransferase

Genes in the diagram
GPAM

Metabolites
CDP-DG(16:1(9Z)/16:0); Coenzyme A; Cytidine monophosphate; Cytidine triphosphate; Dihydroxyacetone phosphate; Eicosatrienoyl-CoA; Glycerol 3-phosphate; Hydrogen Ion; LysoPA(14:0/0:0); NAD; NADH; PG(16:0/16:0); Phosphate; Pyrophosphate; Tetradecanoyl-CoA ; Water

Description
Cardiolipin (CL) is an important component of the inner mitochondrial membrane where it constitutes about 20% of the total lipid composition. It is essential for the optimal function of numerous enzymes that are involved in mitochondrial energy metabolism (Wikipedia). Cardiolipin biosynthesis occurs mainly in the mitochondria, but there also exists an alternative synthesis route for CDP-diacylglycerol that takes place in the endoplasmic reticulum. This second route may supplement this pathway. All membrane-localized enzymes are coloured dark green in the image. First, dihydroxyacetone phosphate (or glycerone phosphate) from glycolysis is used by the cytosolic enzyme glycerol-3-phosphate dehydrogenase [NAD(+)] to synthesize sn-glycerol 3-phosphate. Second, the mitochondrial outer membrane enzyme glycerol-3-phosphate acyltransferase esterifies an acyl-group to the sn-1 position of sn-glycerol 3-phosphate to form 1-acyl-sn-glycerol 3-phosphate (lysophosphatidic acid or LPA). Third, the enzyme 1-acyl-sn-glycerol-3-phosphate acyltransferase converts LPA into phosphatidic acid (PA or 1,2-diacyl-sn-glycerol 3-phosphate) by esterifying an acyl-group to the sn-2 position of the glycerol backbone. PA is then transferred to the inner mitochondrial membrane to continue cardiolipin synthesis. Fourth, magnesium-dependent phosphatidate cytidylyltransferase catalyzes the conversion of PA into CDP-diacylglycerol. Fifth, CDP-diacylglycerol--glycerol-3-phosphate 3-phosphatidyltransferase synthesizes phosphatidylglycerophosphate (PGP). Sixth, phosphatidylglycerophosphatase and protein-tyrosine phosphatase dephosphorylates PGP to form phosphatidylglycerol (PG). Last, cardiolipin synthase catalyzes the synthesis of cardiolipin by transferring a phosphatidyl group from a second CDP-diacylglycerol to PG. It requires a divalent metal cation cofactor.

References
PMID 16678169, PMID 21173190, PMID 22409430, PMID 16460752, PMID 24549054, PMID 7772607, PMID 14702039, PMID 17974005